SRR9275517.asm1 (Gibbons-Lab/2021_microbiome_course_data): Histidine metabolism
Organism: an organism or community that the file does not name
13 reactions and 11 genes.
The model file names no subsystems; reactions are grouped by the subsystem or pathway that their identifiers have in BiGG, VMH, KEGG or MetaCyc, so a group may be only a fragment of its pathway.

- ATP + Alpha-D-Ribose 5-phosphate <-> AMP + H+ + 5-Phospho-alpha-D-ribose 1-diphosphate in the cytosol. Phosphoribosylpyrophosphate synthetase (EC 2.7.6.1), encoded by k141_14_116 or k141_16_115.
- ATP + 5-Phospho-alpha-D-ribose 1-diphosphate -> Diphosphate + 1-(5-Phosphoribosyl)-ATP in the cytosol. ATP phosphoribosyltransferase (EC 2.4.2.17), encoded by k141_38_34.
- H2O + 1-(5-Phosphoribosyl)-ATP -> H+ + Diphosphate + 1-(5-Phosphoribosyl)-AMP in the cytosol. Phosphoribosyl-ATP pyrophosphatase (EC 3.6.1.31), encoded by k141_38_35 or k141_38_41 or k141_39_197.
- H2O + 1-(5-Phosphoribosyl)-AMP -> 1-(5-Phosphoribosyl)-5-[(5-phosphoribosylamino)methylideneamino]imidazole-4-carboxamide in the cytosol. Phosphoribosyl-AMP cyclohydrolase (EC 3.5.4.19), encoded by k141_38_41 or k141_39_197.
- 1-(5-Phosphoribosyl)-5-[(5-phosphoribosylamino)methylideneamino]imidazole-4-carboxamide <-> 5-[(5-phospho-1-deoxyribulos-1-ylamino)methylideneamino]-1-(5-phosphoribosyl)imidazole-4-carboxamide in the cytosol. 1-(5-phosphoribosyl)-5-[(5-phosphoribosylamino)methylideneamino)imidazole-4-carboxamide isomerase (EC 5.3.1.16), encoded by k141_38_42 or k141_39_192.
- L-Glutamine + 5-[(5-phospho-1-deoxyribulos-1-ylamino)methylideneamino]-1-(5-phosphoribosyl)imidazole-4-carboxamide -> 5-Amino-1-(5-Phospho-D-ribosyl)imidazole-4-carboxamide + D-erythro-1-(Imidazol-4-yl)glycerol 3-phosphate + L-Glutamate + H+ in the cytosol. Imidazole-glycerol-3-phosphate synthase (EC 2.4.2.-, 4.1.3.-), encoded by k141_38_42 or (k141_38_42 and k141_39_193).
- D-erythro-1-(Imidazol-4-yl)glycerol 3-phosphate -> H2O + 3-(Imidazol-4-yl)-2-oxopropyl phosphate in the cytosol. Imidazoleglycerol-phosphate dehydratase (EC 4.2.1.19), encoded by k141_39_195.
- L-Glutamate + 3-(Imidazol-4-yl)-2-oxopropyl phosphate -> 2-Oxoglutarate + L-Histidinol phosphate in the cytosol. Histidinol-phosphate transaminase (EC 2.6.1.9), encoded by k141_39_196.
- H2O + L-Histidinol phosphate -> L-Histidinol + Phosphate in the cytosol. Histidinol-phosphatase (EC 3.1.3.15), encoded by k141_39_195.
- H2O + L-Histidinol + 2 NAD+ -> 3 H+ + L-Histidine + 2 NADH in the cytosol. Histidinol dehydrogenase, cytosol (EC 1.1.1.23), encoded by k141_39_197.
- H2O + L-Histidinol + 2 NAD+ -> 3 H+ + L-Histidine + 2 NADH in the cytosol. Histidinol dehydrogenase (EC 1.1.1.23), encoded by k141_39_197.
- L-Histidinol + NAD+ <-> H+ + L-histidinal + NADH in the cytosol. Histidinol dehydrogenase step (Histidinal forming), encoded by k141_39_197.
- H2O + L-histidinal + NAD+ -> 2 H+ + L-Histidine + NADH in the cytosol. Histidinol dehydrogenase (histidine forming), encoded by k141_39_197.